One subsystem of Achromobacter xylosoxidans GCA_900010105.1 (cristalzucsd/Achromobacter_xylosoxidans), a genome-scale metabolic model of Achromobacter xylosoxidans: 6 reactions.
The model file names no subsystems; reactions are grouped by the subsystem or pathway that their identifiers have in BiGG, VMH, KEGG or MetaCyc, so a group may be only a fragment of its pathway.

Boundary reactions, cytoplasm, leaves the system: S-Adenosyl-4-methylthio-2-oxobutanoate; 5'-deoxyribose; Oxamate; Aminoacetaldehyde; P-Cresol; (2R,4S)-2-methyl-2,3,3,4-tetrahydroxytetrahydrofuran.

Subsystem: Intracellular demand